One subsystem of R_gnavus (DriesClose/Validation-PaRMMoSaHN), a genome-scale metabolic model of an organism or community that the file does not name: 3 reactions and 3 genes.

reaction | equation | compartment | EC | gene rule | PMID
O-acetyl-L-homoserine:methanethiol 3-amino-3-carboxypropyltransferase | MTTL + O-Acetyl-L-homoserine -> H+ + L-Methionine + Acetate | cytosol | 2.5.1.49 | BPNJPA_09045 or BPNJPA_14750 | -
O-acetyl-L-homoserine:hydrogen sulfide S-(3-amino-3-carboxypropyl)transferase | O-Acetyl-L-homoserine + H2S -> Acetate + Homocysteine | cytosol | 2.5.1.49 | BPNJPA_09045 or BPNJPA_14750 | -
O3-acetyl-L-serine:thiosulfate 2-amino-2-carboxyethyltransferase (reducing, L-cysteine-forming) | O-Acetyl-L-serine + H2S2O3 + trdrd -> H+ + Acetate + L-Cysteine + Sulfite + trdox | cytosol | 2.5.1.49 | BPNJPA_09045 or BPNJPA_09560 or BPNJPA_14750 | -

Subsystem: S-methyl-5-thio-alpha-D-ribose 1-phosphate degradation III